One subsystem of Path2Models BMID000000140433, a genome-scale metabolic model of Brachyspira pilosicoli (strain ATCC BAA-1826 / 95/1000): 8 reactions and 12 genes.
The model assigns no subsystems; reactions are grouped by the KEGG pathway of their KEGG reaction, so a group may be only a fragment of its pathway. Arrows are two-way because the pipeline did not curate directions.

1. Hydrogen selenide:NADP+ oxidoreductase, EC 1.8.1.2, 1.8.1.9
   2 H(+) + 3 H2O + 3 NADP(+) + hydrogen selenide ⇌ 5 H(+) + selenous acid + 3 NADPH  (intracellular)
   Genes: trxB or BP951000_RS09155 or BP951000_RS10040

2. selenite:reduced acceptor oxidoreductase, EC 1.97.1.9
   selenic acid + AH2 ⇌ selenous acid + H2O + an oxidized electron acceptor  (intracellular)
   Genes: ygfK

3. ATP:selenide, water phosphotransferase, EC 2.7.9.3
   H2O + ATP + hydrogen selenide ⇌ H(+) + selenophosphate + AMP + phosphate  (intracellular)
   Genes: selD or MetaCyc_GHZ5_1309_MONOMER

4. selenophosphate:L-seryl-tRNASec selenium transferase, EC 2.9.1.1
   H(+) + phosphate + L-selenocysteinyl-tRNA(Sec) ⇌ selenophosphate + L-seryl-tRNA(Sec)  (intracellular)
   Genes: selA or MetaCyc_GHZ5_322_MONOMER

5. Selenomethionine:tRNAMet ligase (AMP-forming), EC 6.1.1.10
   diphosphate(3-) + AMP + Sem-tRNA(Met) ⇌ L-selenomethionine + ATP + tRNA(Met)  (intracellular)
   Genes: metG

6. 5-methyltetrahydropteroyltri-L-glutamate:L-selenohomocysteine Se-methyltransferase, EC 2.1.1.13, 2.1.1.14
   5 H(+) + L-selenomethionine + tetrahydropteroyltri-L-glutamate(4-) ⇌ 5 H(+) + selenohomocysteine + 5-methyltetrahydropteroyltri-L-glutamate(4-)  (intracellular)
   Genes: BP951000_RS01850 or BP951000_RS01855

7. Selenocystathionine L-homocysteine-lyase (deaminating), EC 4.4.1.8
   2 H(+) + NH4(+) + pyruvate + selenohomocysteine ⇌ 2 H(+) + L-selenocystathionine + H2O  (intracellular)
   Genes: BP951000_RS02160

8. methaneselenol:NADP+ oxidoreductase, EC 1.8.1.9
   2 H2O + 2 NADP(+) + methylselenol ⇌ 2 H(+) + Methylselenic acid + 2 NADPH  (intracellular)
   Genes: trxB or BP951000_RS09155 or BP951000_RS10040

Genes: trxB, BP951000_RS09155, BP951000_RS10040, selD, MetaCyc_GHZ5_1309_MONOMER, metG, ygfK, selA, MetaCyc_GHZ5_322_MONOMER, BP951000_RS02160, BP951000_RS01850, BP951000_RS01855

Subsystem: Selenocompound metabolism